AGORA 1.03 Corynebacterium propinquum DSM 44285: Alanine and aspartate metabolism
Organism: Corynebacterium propinquum DSM 44285
11 reactions and 11 genes.

1. Alanine dehydrogenase (EC 1.4.1.1) (ALAD_R)
   L-alanine + H2O + NAD+ <-> H+ + NADH + Ammonium + pyruvate  (cytosol)
   Genes: g.29586.CDS.1099

2. Alanine Racemase (ALAR), EC 5.1.1.1
   L-alanine <-> D-alanine  (cytosol)
   Genes: 1121367.3.peg.2034

3. D-alanine--D-alanine ligase (EC 6.3.2.4) (ALAALA)
   2 D-alanine + ATP -> ADP + D-Alanyl-D-alanine + H+ + phosphate  (cytosol)
   Genes: unknown gene

4. D-Amino acid dehydrogenase (DAAD), EC 1.4.99.1
   D-alanine + FAD + H2O -> FADH2 + Ammonium + pyruvate  (cytosol)
   Genes: g.29586.CDS.660 or g.29586.CDS.1295

5. N-Acetyl-L-Aspartate Amidohydrolase (NACASPAH), EC 3.5.1.14, 3.5.1.15
   N-acetyl-L-aspartate(2-) + H2O -> acetate + L-aspartate(1-)  (cytosol)
   Genes: g.29586.CDS.1725

6. argininosuccinate synthase, reversible (ARGSSr)
   L-aspartate(1-) + ATP + L-citrulline <-> AMP + N(omega)-(L-Arginino)succinate + H+ + Diphosphate  (cytosol)
   Genes: 1121367.3.peg.668

7. Argininosuccinate Lyase (ARGSL), EC 4.3.2.1
   N(omega)-(L-Arginino)succinate <-> L-argininium(1+) + Fumarate  (cytosol)
   Genes: 1121367.3.peg.669

8. Asparagine Synthase (Glutamine-Hydrolysing) (ASNS1), EC 6.3.5.4
   L-aspartate(1-) + ATP + L-glutamine + H2O -> AMP + L-asparagine + L-glutamate(1-) + H+ + Diphosphate  (cytosol)
   Genes: 1121367.3.peg.998

9. L-Asparagine Amidohydrolase / Cyanoamino Acid Metabolism / Nitrogen Metabolism Ec:3.5.1.1 Ec:3.5.1.38 (r0127)
   L-asparagine + H2O -> L-aspartate(1-) + Ammonium  (cytosol)
   Genes: 1121367.3.peg.393

10. L-aspartase (ASPT), EC 4.3.1.1
   L-aspartate(1-) -> Fumarate + Ammonium  (cytosol)
   Genes: 1121367.3.peg.1607

11. Aspartate Transaminase (ASPTA), EC 2.6.1.1
   2-Oxoglutarate + L-aspartate(1-) <-> L-glutamate(1-) + Oxaloacetate  (cytosol)
   Genes: 1121367.3.peg.1245

Genes: g.29586.CDS.1099, 1121367.3.peg.2034, 1121367.3.peg.669, 1121367.3.peg.668, 1121367.3.peg.998, 1121367.3.peg.1607, 1121367.3.peg.1245, g.29586.CDS.660, g.29586.CDS.1295, g.29586.CDS.1725, 1121367.3.peg.393